One subsystem of C_symbiosum (DriesClose/Validation-PaRMMoSaHN), a genome-scale metabolic model of an organism or community that the file does not name: 14 reactions and 6 genes.

1. Ribulose Phosphate 3 Epimerase, EC 5.1.3.1
   L-ribulose-5-phosphate <-> L-Xylulose 5-phosphate  (cytosol)
   Genes: NOEMGP_01975

2. D-ribose-5-phosphate aldose-ketose-isomerase, EC 5.3.1.6
   ribose-5-phosphate <-> D-Ribulose5-phosphate  (cytosol)
   Genes: NOEMGP_11265

3. D-Ribulose-5-phosphate 3-epimerase, EC 5.1.3.1
   D-Ribulose5-phosphate <-> D-Xylulose5-phosphate  (cytosol)
   Genes: NOEMGP_01975

4. D-Fructose 6-phosphate:D-glyceraldehyde-3-phosphate glycolaldehyde transferase, EC 2.2.1.1
   D-fructose-6-phosphate + Glyceraldehyde3-phosphate <-> D-Xylulose5-phosphate + D-Erythrose4-phosphate  (cytosol)
   Genes: NOEMGP_13215

5. Sedoheptulose-7-phosphate:D-glyceraldehyde-3-phosphate glycolaldehyde transferase, EC 2.2.1.1
   Glyceraldehyde3-phosphate + Sedoheptulose7-phosphate <-> ribose-5-phosphate + D-Xylulose5-phosphate  (cytosol)
   Genes: NOEMGP_13215

6. sedoheptulose-7-phosphate:D-glyceraldehyde-3-phosphate glycolaldehydetransferase, EC 2.2.1.1
   ribose-5-phosphate + Aminofructose 6-phosphate <-> Sedoheptulose7-phosphate + Iminoerythrose 4-phosphate  (cytosol)
   Genes: NOEMGP_13215

7. sedoheptulose-7-phosphate:D-glyceraldehyde-3-phosphate glyceronetransferase, EC 2.2.1.2
   Glyceraldehyde3-phosphate + Sedoheptulose7-phosphate <-> D-fructose-6-phosphate + D-Erythrose4-phosphate  (cytosol)
   Genes: NOEMGP_05525 or NOEMGP_07840 or NOEMGP_13010

8. beta-D-Fructose 6-phosphate:D-glyceraldehyde-3-phosphate glycolaldehyde transferase, EC 2.2.1.1
   Glyceraldehyde3-phosphate + 6-O-phosphonato-beta-D-fructofuranose <-> D-Xylulose5-phosphate + D-Erythrose4-phosphate  (cytosol)
   Genes: NOEMGP_13215

9. D-xylulose-5-phosphate:thiamin diphosphate glycolaldehydetransferase, EC 2.2.1.1
   TPP + D-Xylulose5-phosphate <-> Glyceraldehyde3-phosphate + 2-(1,2-Dihydroxyethyl)-TPP  (cytosol)
   Genes: NOEMGP_13215

10. Sedoheptulose-7-phosphate:D-glyceraldehyde-3-phosphate glycolaldehyde transferase, EC 2.2.1.1
   Glyceraldehyde3-phosphate + Sedoheptulose7-phosphate <-> D-Xylulose5-phosphate + alpha-D-Ribose 5-phosphate  (cytosol)
   Genes: NOEMGP_13215

11. D-ribose-5-phosphate aldose-ketose-isomerase, EC 5.3.1.6
   alpha-D-Ribose 5-phosphate <-> D-Ribulose5-phosphate  (cytosol)
   Genes: NOEMGP_11265

12. sedoheptulose-7-phosphate:D-glyceraldehyde-3-phosphate glycolaldehydetransferase, EC 2.2.1.1
   Aminofructose 6-phosphate + alpha-D-Ribose 5-phosphate <-> Sedoheptulose7-phosphate + Iminoerythrose 4-phosphate  (cytosol)
   Genes: NOEMGP_13215

13. D-Sedoheptulose-7-phosphate:thiamin diphosphate glycolaldehydetransferase, EC 2.2.1.1
   TPP + Sedoheptulose7-phosphate <-> ribose-5-phosphate + 2-(1,2-Dihydroxyethyl)-TPP  (cytosol)
   Genes: NOEMGP_13215

14. D-Sedoheptulose-7-phosphate:thiamin diphosphate glycolaldehydetransferase, EC 2.2.1.1
   TPP + Sedoheptulose7-phosphate <-> 2-(1,2-Dihydroxyethyl)-TPP + alpha-D-Ribose 5-phosphate  (cytosol)
   Genes: NOEMGP_13215

Genes: NOEMGP_11265, NOEMGP_13215, NOEMGP_01975, NOEMGP_05525, NOEMGP_07840, NOEMGP_13010

Subsystem: pentose phosphate pathway (non-oxidative branch)